Pathway: Fatty acid biosynthesis - Mycobacterium intracellulare subsp. yongonense
KEGG pathway myo00061
Organism: Mycobacterium intracellulare subsp. yongonense (Prokaryotes > Bacteria > Actinomycetota > Mycobacterium)
The steps and any description are KEGG's general ones. This genome's genes are matched to them by orthology.
Class: Metabolism > Lipid metabolism

Fatty acid biosynthesis, elongation (module M00083, complete in this genome)
1. Acetyl-[acyl-carrier protein] + Malonyl-[acyl-carrier protein] => Acetoacetyl-[acp]. Acetyl-[acyl-carrier protein] + Malonyl-[acyl-carrier protein] <=> Acetoacetyl-[acp] + CO2 + Acyl-carrier protein (R04355, EC 2.3.1.-). Catalysed by fatty acid synthase, bacteria type: OEM_15160.
2. Acetoacetyl-[acp] <=> (3R)-3-Hydroxybutanoyl-[acyl-carrier protein]. (3R)-3-Hydroxybutanoyl-[acyl-carrier protein] + NADP+ <=> Acetoacetyl-[acp] + NADPH + H+ (R04533, EC 1.1.1.100, 2.3.1.-). Catalysed by 3-oxoacyl-[acyl-carrier protein] reductase: OEM_48430, OEM_51010, OEM_05170, OEM_14370, OEM_17080, OEM_17090, OEM_07660, OEM_14520, OEM_16690, OEM_16810, OEM_16830, OEM_22800, OEM_40660, OEM_27090, OEM_51140; fatty acid synthase, bacteria type: OEM_15160.
3. (3R)-3-Hydroxybutanoyl-[acyl-carrier protein] <=> But-2-enoyl-[acyl-carrier protein]. (3R)-3-Hydroxybutanoyl-[acyl-carrier protein] <=> But-2-enoyl-[acyl-carrier protein] + H2O (R04428, EC 2.3.1.-). Catalysed by fatty acid synthase, bacteria type: OEM_15160.
4. But-2-enoyl-[acyl-carrier protein] <=> Butyryl-[acp]. Butyryl-[acp] + NAD+ <=> But-2-enoyl-[acyl-carrier protein] + NADH + H+ (R04429, EC 1.3.1.9, 2.3.1.-). Catalysed by enoyl-[acyl-carrier protein] reductase II: OEM_24480; fatty acid synthase, bacteria type: OEM_15160.
5. Butyryl-[acp] + Malonyl-[acyl-carrier protein] => 3-Oxohexanoyl-[acp]. Butyryl-[acp] + Malonyl-[acyl-carrier protein] <=> 3-Oxohexanoyl-[acp] + CO2 + Acyl-carrier protein (R04952, EC 2.3.1.-). Catalysed by fatty acid synthase, bacteria type: OEM_15160.
6. 3-Oxohexanoyl-[acp] <=> (3R)-3-Hydroxyhexanoyl-[acyl-carrier protein]. (3R)-3-Hydroxyhexanoyl-[acyl-carrier protein] + NADP+ <=> 3-Oxohexanoyl-[acp] + NADPH + H+ (R04953, EC 1.1.1.100, 2.3.1.-). Catalysed by 3-oxoacyl-[acyl-carrier protein] reductase: OEM_48430, OEM_51010, OEM_05170, OEM_14370, OEM_17080, OEM_17090, OEM_07660, OEM_14520, OEM_16690, OEM_16810, OEM_16830, OEM_22800, OEM_40660, OEM_27090, OEM_51140; fatty acid synthase, bacteria type: OEM_15160.
7. (3R)-3-Hydroxyhexanoyl-[acyl-carrier protein] <=> trans-Hex-2-enoyl-[acp]. (3R)-3-Hydroxyhexanoyl-[acyl-carrier protein] <=> trans-Hex-2-enoyl-[acp] + H2O (R04954, EC 2.3.1.-). Catalysed by fatty acid synthase, bacteria type: OEM_15160.
8. trans-Hex-2-enoyl-[acp] <=> Hexanoyl-[acp]. Hexanoyl-[acp] + NAD+ <=> trans-Hex-2-enoyl-[acp] + NADH + H+ (R04955, EC 1.3.1.9, 2.3.1.-). Catalysed by enoyl-[acyl-carrier protein] reductase II: OEM_24480; fatty acid synthase, bacteria type: OEM_15160.
9. Hexanoyl-[acp] + Malonyl-[acyl-carrier protein] => 3-Oxooctanoyl-[acp]. Hexanoyl-[acp] + Malonyl-[acyl-carrier protein] <=> 3-Oxooctanoyl-[acp] + CO2 + Acyl-carrier protein (R04957, EC 2.3.1.-). Catalysed by fatty acid synthase, bacteria type: OEM_15160.
10. 3-Oxooctanoyl-[acp] <=> (3R)-3-Hydroxyoctanoyl-[acyl-carrier protein]. (3R)-3-Hydroxyoctanoyl-[acyl-carrier protein] + NADP+ <=> 3-Oxooctanoyl-[acp] + NADPH + H+ (R04536, EC 1.1.1.100, 2.3.1.-). Catalysed by 3-oxoacyl-[acyl-carrier protein] reductase: OEM_48430, OEM_51010, OEM_05170, OEM_14370, OEM_17080, OEM_17090, OEM_07660, OEM_14520, OEM_16690, OEM_16810, OEM_16830, OEM_22800, OEM_40660, OEM_27090, OEM_51140; fatty acid synthase, bacteria type: OEM_15160.
11. (3R)-3-Hydroxyoctanoyl-[acyl-carrier protein] <=> trans-Oct-2-enoyl-[acp]. (3R)-3-Hydroxyoctanoyl-[acyl-carrier protein] <=> trans-Oct-2-enoyl-[acp] + H2O (R04537, EC 2.3.1.-). Catalysed by fatty acid synthase, bacteria type: OEM_15160.
12. trans-Oct-2-enoyl-[acp] <=> Octanoyl-[acp]. Octanoyl-[acp] + NAD+ <=> trans-Oct-2-enoyl-[acp] + NADH + H+ (R04958, EC 1.3.1.9, 2.3.1.-). Catalysed by enoyl-[acyl-carrier protein] reductase II: OEM_24480; fatty acid synthase, bacteria type: OEM_15160.
13. Octanoyl-[acp] + Malonyl-[acyl-carrier protein] => 3-Oxodecanoyl-[acp]. Octanoyl-[acp] + Malonyl-[acyl-carrier protein] <=> 3-Oxodecanoyl-[acp] + CO2 + Acyl-carrier protein (R04960, EC 2.3.1.-). Catalysed by fatty acid synthase, bacteria type: OEM_15160.
14. 3-Oxodecanoyl-[acp] <=> (3R)-3-Hydroxydecanoyl-[acyl-carrier protein]. (3R)-3-Hydroxydecanoyl-[acyl-carrier protein] + NADP+ <=> 3-Oxodecanoyl-[acp] + NADPH (R04534, EC 1.1.1.100, 2.3.1.-). Catalysed by 3-oxoacyl-[acyl-carrier protein] reductase: OEM_48430, OEM_51010, OEM_05170, OEM_14370, OEM_17080, OEM_17090, OEM_07660, OEM_14520, OEM_16690, OEM_16810, OEM_16830, OEM_22800, OEM_40660, OEM_27090, OEM_51140; fatty acid synthase, bacteria type: OEM_15160.
15. (3R)-3-Hydroxydecanoyl-[acyl-carrier protein] <=> trans-Dec-2-enoyl-[acp]. (3R)-3-Hydroxydecanoyl-[acyl-carrier protein] <=> trans-Dec-2-enoyl-[acp] + H2O (R04535, EC 2.3.1.-). Catalysed by fatty acid synthase, bacteria type: OEM_15160.
16. trans-Dec-2-enoyl-[acp] <=> Decanoyl-[acp]. Decanoyl-[acp] + NAD+ <=> trans-Dec-2-enoyl-[acp] + NADH + H+ (R04961, EC 1.3.1.9, 2.3.1.-). Catalysed by enoyl-[acyl-carrier protein] reductase II: OEM_24480; fatty acid synthase, bacteria type: OEM_15160.
17. Decanoyl-[acp] + Malonyl-[acyl-carrier protein] => 3-Oxododecanoyl-[acp]. Decanoyl-[acp] + Malonyl-[acyl-carrier protein] <=> 3-Oxododecanoyl-[acp] + CO2 + Acyl-carrier protein (R04963, EC 2.3.1.-). Catalysed by fatty acid synthase, bacteria type: OEM_15160.
18. 3-Oxododecanoyl-[acp] <=> (3R)-3-Hydroxydodecanoyl-[acyl-carrier protein]. (3R)-3-Hydroxydodecanoyl-[acyl-carrier protein] + NADP+ <=> 3-Oxododecanoyl-[acp] + NADPH + H+ (R04964, EC 1.1.1.100, 2.3.1.-). Catalysed by 3-oxoacyl-[acyl-carrier protein] reductase: OEM_48430, OEM_51010, OEM_05170, OEM_14370, OEM_17080, OEM_17090, OEM_07660, OEM_14520, OEM_16690, OEM_16810, OEM_16830, OEM_22800, OEM_40660, OEM_27090, OEM_51140; fatty acid synthase, bacteria type: OEM_15160.
19. (3R)-3-Hydroxydodecanoyl-[acyl-carrier protein] <=> trans-Dodec-2-enoyl-[acp]. (3R)-3-Hydroxydodecanoyl-[acyl-carrier protein] <=> trans-Dodec-2-enoyl-[acp] + H2O (R04965, EC 2.3.1.-). Catalysed by fatty acid synthase, bacteria type: OEM_15160.
20. trans-Dodec-2-enoyl-[acp] <=> Dodecanoyl-[acyl-carrier protein]. Dodecanoyl-[acyl-carrier protein] + NAD+ <=> trans-Dodec-2-enoyl-[acp] + NADH + H+ (R04724, EC 1.3.1.9, 2.3.1.-). Catalysed by enoyl-[acyl-carrier protein] reductase II: OEM_24480; fatty acid synthase, bacteria type: OEM_15160.
21. Dodecanoyl-[acyl-carrier protein] + Malonyl-[acyl-carrier protein] => 3-Oxotetradecanoyl-[acp]. Dodecanoyl-[acyl-carrier protein] + Malonyl-[acyl-carrier protein] <=> 3-Oxotetradecanoyl-[acp] + CO2 + Acyl-carrier protein (R04726, EC 2.3.1.-). Catalysed by fatty acid synthase, bacteria type: OEM_15160.
22. 3-Oxotetradecanoyl-[acp] <=> (3R)-3-Hydroxytetradecanoyl-[acyl-carrier protein]. (3R)-3-Hydroxytetradecanoyl-[acyl-carrier protein] + NADP+ <=> 3-Oxotetradecanoyl-[acp] + NADPH + H+ (R04566, EC 1.1.1.100, 2.3.1.-). Catalysed by 3-oxoacyl-[acyl-carrier protein] reductase: OEM_48430, OEM_51010, OEM_05170, OEM_14370, OEM_17080, OEM_17090, OEM_07660, OEM_14520, OEM_16690, OEM_16810, OEM_16830, OEM_22800, OEM_40660, OEM_27090, OEM_51140; fatty acid synthase, bacteria type: OEM_15160.
23. (3R)-3-Hydroxytetradecanoyl-[acyl-carrier protein] <=> trans-Tetradec-2-enoyl-[acp]. (3R)-3-Hydroxytetradecanoyl-[acyl-carrier protein] <=> trans-Tetradec-2-enoyl-[acp] + H2O (R04568, EC 2.3.1.-). Catalysed by fatty acid synthase, bacteria type: OEM_15160.
24. trans-Tetradec-2-enoyl-[acp] <=> Tetradecanoyl-[acp]. Tetradecanoyl-[acp] + NAD+ <=> trans-Tetradec-2-enoyl-[acp] + NADH + H+ (R04966, EC 1.3.1.9, 2.3.1.-). Catalysed by enoyl-[acyl-carrier protein] reductase II: OEM_24480; fatty acid synthase, bacteria type: OEM_15160.
25. Tetradecanoyl-[acp] + Malonyl-[acyl-carrier protein] => 3-Oxohexadecanoyl-[acp]. Tetradecanoyl-[acp] + Malonyl-[acyl-carrier protein] <=> 3-Oxohexadecanoyl-[acp] + CO2 + Acyl-carrier protein (R04968, EC 2.3.1.-). Catalysed by fatty acid synthase, bacteria type: OEM_15160.
26. 3-Oxohexadecanoyl-[acp] <=> (3R)-3-Hydroxypalmitoyl-[acyl-carrier protein]. (3R)-3-Hydroxypalmitoyl-[acyl-carrier protein] + NADP+ <=> 3-Oxohexadecanoyl-[acp] + NADPH + H+ (R04543, EC 1.1.1.100, 2.3.1.-). Catalysed by 3-oxoacyl-[acyl-carrier protein] reductase: OEM_48430, OEM_51010, OEM_05170, OEM_14370, OEM_17080, OEM_17090, OEM_07660, OEM_14520, OEM_16690, OEM_16810, OEM_16830, OEM_22800, OEM_40660, OEM_27090, OEM_51140; fatty acid synthase, bacteria type: OEM_15160.
27. (3R)-3-Hydroxypalmitoyl-[acyl-carrier protein] <=> trans-Hexadec-2-enoyl-[acp]. (3R)-3-Hydroxypalmitoyl-[acyl-carrier protein] <=> trans-Hexadec-2-enoyl-[acp] + H2O (R04544, EC 2.3.1.-). Catalysed by fatty acid synthase, bacteria type: OEM_15160.
28. trans-Hexadec-2-enoyl-[acp] <=> Hexadecanoyl-[acp]. Hexadecanoyl-[acp] + NAD+ <=> trans-Hexadec-2-enoyl-[acp] + NADH + H+ (R04969, EC 1.3.1.9, 2.3.1.-). Catalysed by enoyl-[acyl-carrier protein] reductase II: OEM_24480; fatty acid synthase, bacteria type: OEM_15160.

Fatty acid biosynthesis, initiation (module M00082, complete in this genome)
1. Acetyl-CoA <=> Malonyl-CoA. ATP + Acetyl-CoA + HCO3- <=> ADP + Orthophosphate + Malonyl-CoA (R00742, EC 6.4.1.2). Catalysed by acetyl-CoA/propionyl-CoA/long-chain acyl-CoA carboxylase, biotin carboxylase, biotin carboxyl carrier protein: OEM_41480; acetyl-CoA/propionyl-CoA carboxylase carboxyl transferase subunit: OEM_19660.
2. Malonyl-CoA => Malonyl-[acyl-carrier protein]. Malonyl-CoA + Acyl-carrier protein <=> CoA + Malonyl-[acyl-carrier protein] (R01626, EC 2.3.1.39, 2.3.1.-). Catalysed by [acyl-carrier-protein] S-malonyltransferase: OEM_19700, OEM_44260; fatty acid synthase, bacteria type: OEM_15160.
3. From the substrate of step 1: Acetyl-CoA => Acetyl-[acyl-carrier protein]. Acetyl-CoA + Acyl-carrier protein <=> CoA + Acetyl-[acyl-carrier protein] (R01624, EC 2.3.1.-). Catalysed by fatty acid synthase, bacteria type: OEM_15160.
4. Acetyl-[acyl-carrier protein] + Malonyl-[acyl-carrier protein] => Acetoacetyl-[acp]. Reaction R04355 (OEM_15160), as in step 1 of module M00083.
* Alternative to steps 3-4: Acetyl-CoA + Malonyl-[acyl-carrier protein] => Acetoacetyl-[acp]. Acetyl-CoA + Malonyl-[acyl-carrier protein] <=> Acetoacetyl-[acp] + CoA + CO2 (R10707, EC 2.3.1.180). Catalysed by 3-oxoacyl-[acyl-carrier-protein] synthase III: OEM_43360.

Further reactions
* Hexadecanoic acid => Palmitoyl-CoA. ATP + Hexadecanoic acid + CoA <=> AMP + Palmitoyl-CoA + Diphosphate (R01280, EC 6.2.1.3). Catalysed by long-chain-fatty-acid---CoA ligase: OEM_20650, OEM_14450, OEM_17130.
* 3-Oxoacyl-[acyl-carrier protein] <=> (3R)-3-Hydroxyacyl-[acyl-carrier protein]. (3R)-3-Hydroxyacyl-[acyl-carrier protein] + NADP+ <=> 3-Oxoacyl-[acyl-carrier protein] + NADPH + H+ (R02767, EC 1.1.1.100). Catalysed by 3-oxoacyl-[acyl-carrier protein] reductase: OEM_48430, OEM_51010, OEM_05170, OEM_14370, OEM_17080, OEM_17090, OEM_07660, OEM_14520, OEM_16690, OEM_16810, OEM_16830, OEM_22800, OEM_40660, OEM_27090, OEM_51140.
* trans-2,3-Dehydroacyl-[acyl-carrier protein] <=> Acyl-[acyl-carrier protein]. Acyl-[acyl-carrier protein] + NAD+ <=> trans-2,3-Dehydroacyl-[acyl-carrier protein] + NADH + H+ (R01403, EC 1.3.1.9). Catalysed by enoyl-[acyl-carrier protein] reductase II: OEM_24480.
* Hexadecanoyl-[acp] + Malonyl-[acyl-carrier protein] => 3-Oxostearoyl-[acp]. Hexadecanoyl-[acp] + Malonyl-[acyl-carrier protein] <=> 3-Oxostearoyl-[acp] + Acyl-carrier protein + CO2 (R07762, EC 2.3.1.-). Catalysed by fatty acid synthase, bacteria type: OEM_15160.
* 3-Oxostearoyl-[acp] <=> (3R)-3-Hydroxyoctadecanoyl-[acyl-carrier protein]. 3-Oxostearoyl-[acp] + NADPH + H+ <=> (3R)-3-Hydroxyoctadecanoyl-[acyl-carrier protein] + NADP+ (R07763, EC 1.1.1.100, 2.3.1.-). Catalysed by 3-oxoacyl-[acyl-carrier protein] reductase: OEM_48430, OEM_51010, OEM_05170, OEM_14370, OEM_17080, OEM_17090, OEM_07660, OEM_14520, OEM_16690, OEM_16810, OEM_16830, OEM_22800, OEM_40660, OEM_27090, OEM_51140; fatty acid synthase, bacteria type: OEM_15160.
* (3R)-3-Hydroxyoctadecanoyl-[acyl-carrier protein] <=> (2E)-Octadecenoyl-[acp]. (3R)-3-Hydroxyoctadecanoyl-[acyl-carrier protein] <=> (2E)-Octadecenoyl-[acp] + H2O (R07764, EC 2.3.1.-). Catalysed by fatty acid synthase, bacteria type: OEM_15160.
* (2E)-Octadecenoyl-[acp] <=> Octadecanoyl-[acyl-carrier protein]. (2E)-Octadecenoyl-[acp] + NADH + H+ <=> Octadecanoyl-[acyl-carrier protein] + NAD+ (R07765, EC 1.3.1.9, 2.3.1.-). Catalysed by enoyl-[acyl-carrier protein] reductase II: OEM_24480; fatty acid synthase, bacteria type: OEM_15160.
* Octadecanoyl-[acyl-carrier protein] => Oleoyl-[acyl-carrier protein]. Octadecanoyl-[acyl-carrier protein] + 2 Reduced ferredoxin + Oxygen + 2 H+ <=> Oleoyl-[acyl-carrier protein] + 2 Oxidized ferredoxin + 2 H2O (R03370, EC 1.14.19.2). Catalysed by acyl-[acyl-carrier protein] desaturase: OEM_06830; acyl-[acyl-carrier protein] desaturase: OEM_11330.
* Hexadecanoyl-[acp] => Hexadecenoyl-[acyl-carrier protein]. Hexadecanoyl-[acp] + 2 Reduced ferredoxin + Oxygen + 2 H+ <=> Hexadecenoyl-[acyl-carrier protein] + 2 Oxidized ferredoxin + 2 H2O (R08161, EC 1.14.19.2). Catalysed by acyl-[acyl-carrier protein] desaturase: OEM_06830; acyl-[acyl-carrier protein] desaturase: OEM_11330.
* Hexadecanoyl-[acp] => Palmitoyl-CoA. Hexadecanoyl-[acp] + CoA <=> Palmitoyl-CoA + Acyl-carrier protein (R10700, EC 2.3.1.-). Catalysed by fatty acid synthase, bacteria type: OEM_15160.
* Long-chain fatty acid => Long-chain acyl-CoA. ATP + Long-chain fatty acid + CoA <=> AMP + Diphosphate + Long-chain acyl-CoA (R00390, EC 6.2.1.3). Catalysed by long-chain-fatty-acid---CoA ligase: OEM_20650, OEM_14450, OEM_17130.
* Malonyl-CoA + Acetyl-CoA => Long-chain acyl-CoA. Acetyl-CoA + n Malonyl-CoA + n NADPH + n NADH + 2n H+ <=> Long-chain acyl-CoA + n CoA + n CO2 + n NADP+ + n NAD+ + n H2O (R12328, EC 2.3.1.-). Catalysed by fatty acid synthase, bacteria type: OEM_15160.

Other genes on the map
* OEM_00250: acyl carrier protein [K02078]
* OEM_19690: acyl carrier protein [K02078]
* OEM_25540: acyl carrier protein [K02078]

Modules complete in this genome
* beta-Oxidation, acyl-CoA synthesis (M00086)
* Fatty acid biosynthesis, initiation (M00082)
* Fatty acid biosynthesis, elongation (M00083)
